Alternate Carbon Metabolism in Oceanobacillus picturae S1
Subsystem of EMBL GEMs Oceanobacillus picturae S1, a genome-scale metabolic model of Oceanobacillus picturae S1. It holds 74 reactions and 65 genes.
The model file names no subsystems; reactions are grouped by the subsystem or pathway that their identifiers have in BiGG, VMH, KEGG or MetaCyc, so a group may be only a fragment of its pathway.

- (S)-Propane-1,2-diol [extracellular space] <=> (S)-Propane-1,2-diol [cytosol]. S-Propane-1,2-diol facilitated transport, no gene assigned.
- H+ + L-Lactaldehyde + Nicotinamide adenine dinucleotide - reduced <=> (S)-Propane-1,2-diol + Nicotinamide adenine dinucleotide in the cytosol. Lacaldehyde reductase (S-propane-1,2-diol forming) (EC 1.1.1.77), encoded by WP_036577619.1 or WP_081779336.1.
- H+ + Nicotinamide adenine dinucleotide - reduced + 2-Dehydro-D-gluconate => D-Gluconate + Nicotinamide adenine dinucleotide in the cytosol. 2-dehydro-D-gluconate reductase (NADH), encoded by WP_036576487.1.
- H+ + Nicotinamide adenine dinucleotide phosphate - reduced + 2-Dehydro-D-gluconate => D-Gluconate + Nicotinamide adenine dinucleotide phosphate in the cytosol. 2-dehydro-D-gluconate reductase (NADPH) (EC 1.1.1.215), encoded by WP_036576487.1.
- Arbutin 6-phosphate + H2O => D-Glucose 6-phosphate + Hydroquinone in the cytosol. Arbutin 6-phosphate glucohydrolase (EC 3.2.1.86), encoded by WP_036576065.1.
- D-Glucose 1-phosphate <=> D-Glucose 6-phosphate in the cytosol. Phosphoglucomutase (EC 5.4.2.5), encoded by WP_036576839.1 or WP_036576935.1 or WP_081779399.1.
- D-Glucose 6-phosphate + UDPglucose => H+ + Alpha,alpha'-Trehalose 6-phosphate + UDP in the cytosol. Alpha,alpha-trehalose-phosphate synthase (UDP-forming) (EC 2.4.1.15), no gene assigned.
- H2O + Alpha,alpha'-Trehalose 6-phosphate => D-Glucose 6-phosphate + D-Glucose in the cytosol. Trehalose-6-phosphate hydrolase (EC 3.2.1.93), encoded by WP_036573963.1.
- N-acetylmuramate 6-phosphate + H2O => N-Acetyl-D-glucosamine 6-phosphate + D-Lactate in the cytosol. N-acetylmuramate 6-phosphate hydrolase (EC 4.2.1.126), encoded by WP_036575271.1.
- N-Acetyl-D-glucosamine 6-phosphate + H2O => Acetate + D-Glucosamine 6-phosphate in the cytosol. N-acetylglucosamine-6-phosphate deacetylase (EC 3.5.1.25), encoded by WP_036575142.1 or WP_036575636.1.
- D-Glucosamine 6-phosphate + H2O => D-Fructose 6-phosphate + Ammonium in the cytosol. Glucosamine-6-phosphate deaminase (EC 3.5.99.6), encoded by WP_036575140.1.
- D-Fructose 6-phosphate + H2O => D-Fructose + Phosphate in the cytosol. D-fructose 6-phosphate phosphatase, encoded by WP_036573736.1.
- ATP + D-Fructose => ADP + D-Fructose 6-phosphate + H+ in the cytosol. Hexokinase (D-fructose:ATP) (EC 2.7.1.4), encoded by WP_036575632.1.
- D-Mannitol 1-phosphate + Nicotinamide adenine dinucleotide <=> D-Fructose 6-phosphate + H+ + Nicotinamide adenine dinucleotide - reduced in the cytosol. Mannitol-1-phosphate 5-dehydrogenase (EC 1.1.1.17), encoded by WP_036576166.1.
- D-Mannose 6-phosphate <=> D-Fructose 6-phosphate in the cytosol. Mannose-6-phosphate isomerase (EC 5.3.1.8), encoded by WP_036575567.1.
- N-Acetyl-D-mannosamine 6-phosphate <=> N-Acetyl-D-glucosamine 6-phosphate in the cytosol. N-acetylmannosamine 6-phosphate epimerase (EC 5.1.3.9), encoded by WP_036575794.1.
- H2O + Nicotinamide adenine dinucleotide phosphate + Propanal => 2 H+ + Nicotinamide adenine dinucleotide phosphate - reduced + Propionate (n-C3:0) in the cytosol. Aldehyde dehydrogenase (propanal, NADP), encoded by WP_036575168.1.
- ATP + Coenzyme A + Propionate (n-C3:0) => ADP + Phosphate + Propanoyl-CoA in the cytosol. Acetate-CoA ligase (ADP-forming) (EC 6.2.1.13), encoded by WP_036577029.1.
- H2O + Oxaloacetate + Propanoyl-CoA => 2-Methylcitrate + Coenzyme A + H+ in the cytosol. 2-methylcitrate synthase (EC 2.3.3.5), encoded by WP_036577370.1.
- Phosphate + Propanoyl-CoA => Coenzyme A + Propanoyl phosphate in the cytosol. Phosphate acetyltransferase (EC 2.3.1.8), encoded by WP_036578546.1.
- ADP + Propanoyl phosphate <=> ATP + Propionate (n-C3:0) in the cytosol. Propionate kinase (EC 2.7.2.15), encoded by WP_036572085.1.
- Butanal + H2O + Nicotinamide adenine dinucleotide => Butyrate (n-C4:0) + 2 H+ + Nicotinamide adenine dinucleotide - reduced in the cytosol. Aldehyde dehydrogenase (butanal, NAD), encoded by WP_036573674.1.
- Allantoate + 2 H+ + 2 H2O => CO2 + 2 Ammonium + (-)-Ureidoglycolate in the cytosol. Allantoate amidohydrolase (EC 3.5.3.9), encoded by WP_036574233.1.
- N-Acetyl-D-mannosamine + ATP => N-Acetyl-D-mannosamine 6-phosphate + ADP + H+ in the cytosol. N-acetyl-D-mannosamine kinase (EC 2.7.1.60), encoded by WP_036575067.1.
- D Arabinose <=> D-Ribulose in the cytosol. L-fucose isomerase (EC 5.3.1.3), encoded by WP_036572974.1.
- L-Arabinose <=> L-Ribulose in the cytosol. L-arabinose isomerase (EC 5.3.1.4), no gene assigned.
- ATP + L-Ribulose => ADP + H+ + L-Ribulose 5-phosphate in the cytosol. L-ribulokinase (L-ribulose) (EC 2.7.1.16), no gene assigned.
- L-Ribulose 5-phosphate <=> D-Xylulose 5-phosphate in the cytosol. L-ribulose-phosphate 4-epimerase (EC 5.1.3.4), encoded by WP_036575655.1.
- L-Arginine + H2O => L-Citrulline + Ammonium in the cytosol. Arginine deiminase (EC 3.5.3.6), encoded by WP_036577128.1.
- H2O + 6pgg c => D-Glucose 6-phosphate + D-Glucose in the cytosol. 6-phospho-beta-glucosidase, encoded by WP_036576065.1.
- H2O + Cyclic diguanosine monophosphate => H+ + 5-Phosphoguanylyl(3->5)guanosine in the cytosol. 3,5-cyclic-nucleotide phosphodiesterase, encoded by WP_036572946.1 or WP_036574709.1 or WP_036577123.1 or WP_036577215.1 or WP_036578126.1 or WP_051557764.1.
- Cytidine + H2O => Cytosine + D-Ribose in the cytosol. Cytidine hydrolase (EC 3.2.2.8), encoded by WP_036574982.1.
- ATP + D-Ribose => ADP + H+ + Alpha-D-Ribose 5-phosphate in the cytosol. Ribokinase (EC 2.7.1.15), encoded by WP_036577930.1.
- Alpha-D-Ribose 1-phosphate <=> Alpha-D-Ribose 5-phosphate in the cytosol. Phosphopentomutase (EC 5.4.2, 5.4.2.2, 5.4.2.7), encoded by WP_036572730.1 or WP_036573526.1 or WP_081779399.1.
- H2O + Alpha-D-Ribose 5-phosphate => Phosphate + D-Ribose in the cytosol. Ribose 5-phosphate phosphatase, encoded by WP_036573736.1.
- 2-Dehydro-3-deoxy-D-gluconate + ATP => 2-Dehydro-3-deoxy-D-gluconate 6-phosphate + ADP + H+ in the cytosol. 2-dehydro-3-deoxygluconokinase (EC 2.7.1.45), encoded by WP_036575541.1.
- ATP + Deoxyribose => 2-Deoxy-D-ribose 5-phosphate + ADP + H+ in the cytosol. Deoxyribokinase (EC 2.7.1.15), encoded by WP_036577930.1.
- 2-Deoxy-D-ribose 5-phosphate => Acetaldehyde + Glyceraldehyde 3-phosphate in the cytosol. Deoxyribose-phosphate aldolase (EC 4.1.2.4), encoded by WP_036572507.1.
- Acetaldehyde + H2O + Nicotinamide adenine dinucleotide => Acetate + 2 H+ + Nicotinamide adenine dinucleotide - reduced in the cytosol. Aldehyde dehydrogenase (acetaldehyde, NAD) (EC 1.2.1.5), encoded by WP_036573674.1 or WP_036575168.1 or WP_036577421.1 or WP_081779336.1.
- Acetaldehyde + H2O + Nicotinamide adenine dinucleotide phosphate => Acetate + 2 H+ + Nicotinamide adenine dinucleotide phosphate - reduced in the cytosol. Aldehyde dehydrogenase (acetaldehyde, NADP) (EC 1.2.1.5), encoded by WP_036575168.1.
- D-Tagatose 1,6-biphosphate <=> Dihydroxyacetone phosphate + Glyceraldehyde 3-phosphate in the cytosol. Tagatose-bisphosphate aldolase (EC 4.1.2.40), no gene assigned.
- Dihydroxyacetone phosphate + H2O => Dihydroxyacetone + Phosphate in the cytosol. Alkaline phosphatase (EC 3.1.3.2), encoded by WP_036574330.1.
- 2-Deoxy-D-ribose 1-phosphate <=> 2-Deoxy-D-ribose 5-phosphate in the cytosol. Phosphopentomutase 2 (deoxyribose) (EC 5.4.2.7), encoded by WP_036572730.1.
- ATP + D-Fructose 1-phosphate => ADP + D-Fructose 1,6-bisphosphate + H+ in the cytosol. Fructose-1-phosphate kinase (EC 2.7.1.56), encoded by WP_036577064.1.
- H2O + Melibiose => D-Galactose + D-Glucose in the cytosol. A-galactosidase (melibiose) (EC 3.2.1.22), encoded by WP_036576045.1.
- ATP + D-Galactose <=> ADP + Alpha-D-Galactose 1-phosphate + H+ in the cytosol. Galactokinase (EC 2.7.1.6), encoded by WP_036576056.1 or WP_036578387.1.
- Alpha-D-Galactose 1-phosphate + UDPglucose <=> D-Glucose 1-phosphate + UDPgalactose in the cytosol. UDPglucose--hexose-1-phosphate uridylyltransferase (EC 2.7.7.12), no gene assigned.
- UDPglucose <=> UDPgalactose in the cytosol. UDPglucose 4-epimerase (EC 5.1.3.2), encoded by WP_036575947.1 or WP_036575976.1 or WP_036577457.1 or WP_036577591.1 or WP_036578376.1.
- Galactitol 1-phosphate + Nicotinamide adenine dinucleotide <=> H+ + Nicotinamide adenine dinucleotide - reduced + D-Tagatose 6-phosphate in the cytosol. Galactitol-1-phosphate dehydrogenase (EC 1.1.1.251, 1.1.1.), no gene assigned.
- ATP + D-Tagatose 6-phosphate => ADP + H+ + D-Tagatose 1,6-biphosphate in the cytosol. Phosphofructokinase (EC 2.7.1.56), encoded by WP_036572129.1.
- H+ + Hydroxypyruvate + Nicotinamide adenine dinucleotide - reduced => (R)-Glycerate + Nicotinamide adenine dinucleotide in the cytosol. Hydroxypyruvate reductase (NADH) (EC 1.1.1.81), encoded by WP_036576487.1.
- H+ + Hydroxypyruvate + Nicotinamide adenine dinucleotide phosphate - reduced => (R)-Glycerate + Nicotinamide adenine dinucleotide phosphate in the cytosol. Hydroxypyruvate reductase (NADPH) (EC 1.1.1.81), encoded by WP_036576487.1.
- Myo-Inositol + Nicotinamide adenine dinucleotide phosphate <=> H+ + Nicotinamide adenine dinucleotide phosphate - reduced + 2-Inosose in the cytosol. Ketoinositol reductase, encoded by WP_036576136.1 or WP_036577921.1.
- H2O + Lactose => D-Galactose + D-Glucose in the cytosol. B-galactosidase (EC 3.2.1.23), encoded by WP_036576151.1 or WP_051557826.1.
- H2O + Lactose => D-Galactose + D-Glucose in the periplasm. B-galactosidase (EC 3.2.1.23), encoded by WP_036576151.1.
- H2O + L-Lactaldehyde + Nicotinamide adenine dinucleotide => 2 H+ + L-Lactate + Nicotinamide adenine dinucleotide - reduced in the cytosol. Lactaldehyde dehydrogenase (EC 1.2.1.22), encoded by WP_036573674.1 or WP_036575164.1 or WP_036575168.1.
- Methylisocitrate <=> Pyruvate + Succinate in the cytosol. Methylisocitrate lyase (EC 4.1.3.30), encoded by WP_036577372.1.
- H+ + (S)-Methylmalonyl-CoA => CO2 + Propanoyl-CoA in the cytosol. Methylmalonyl-CoA decarboxylase (EC 4.1.1.9), no gene assigned.
- 2-Phosphoglycolate + H2O => Glycolate + Phosphate in the cytosol. Phosphoglycolate phosphatase (EC 3.1.3.18), encoded by WP_036575061.1 or WP_036575796.1 or WP_036576935.1.
- D-Mannose 1-phosphate <=> D-Mannose 6-phosphate in the cytosol. Phosphomannomutase (EC 5.4.2.8), encoded by WP_036578578.1 or WP_081779399.1.
- H2O + D-Mannose 6-phosphate => D-Mannose + Phosphate in the cytosol. Mannose 6-phosphate phosphatase, encoded by WP_036573736.1 or WP_036574684.1.
- ATP + D-Mannose => ADP + H+ + D-Mannose 6-phosphate in the cytosol. Hexokinase (D-mannose:ATP) (EC 2.7.1.7), no gene assigned.
- H2O + Sucrose => D-Fructose + D-Glucose in the cytosol. Sucrose hydrolyzing enzyme (EC 3.2.1.48), no gene assigned.
- H2O + Uridine => D-Ribose + Uracil in the cytosol. Uridine hydrolase (EC 3.2.2.3), encoded by WP_036574982.1.
- 4-Methyl-2-oxopentanoate + Coenzyme A + Ferredoxin (oxidized form 4:2) <=> CO2 + H+ + Isovaleryl-CoA + Ferredoxin (reduced form 4:2) in the cytosol. 4-methyl-2-oxopentaoate dehydrogenase (ferredoxin), no gene assigned.
- Maltose + Maltohexaose => D-Glucose + Maltoheptaose in the cytosol. Amylomaltase (maltohexaose) (EC 2.4.1.25), no gene assigned.
- H2O + Maltoheptaose => D-Glucose + Maltohexaose in the cytosol. Maltodextrin glucosidase (maltoheptaose) (EC 3.2.1.20), encoded by WP_036575291.1.
- H2O + Maltohexaose => D-Glucose + Maltopentaose in the cytosol. Maltodextrin glucosidase (maltohexaose) (EC 3.2.1.20), encoded by WP_036575291.1.
- H2O + Maltopentaose => D-Glucose + Maltotetraose in the cytosol. Maltodextrin glucosidase (maltopentaose) (EC 3.2.1.74), encoded by WP_036575291.1.
- H2O + Maltotetraose => D-Glucose + Maltotriose in the cytosol. Maltodextrin glucosidase (maltotetraose), encoded by WP_036575291.1.
- H2O + Maltotriose => D-Glucose + Maltose in the cytosol. Maltodextrin glucosidase (maltotriose) (EC 3.2.1.20), encoded by WP_036575291.1.
- Glycerol 3-phosphate + H2O => Glycerol + Phosphate in the cytosol. Glycerol-3-phosphatase (EC 3.1.3.21), encoded by WP_036573736.1.
- Glycerol + Nicotinamide adenine dinucleotide => Dihydroxyacetone + H+ + Nicotinamide adenine dinucleotide - reduced in the cytosol. Glycerol dehydrogenase (EC 1.1.1.6), encoded by WP_036573759.1.
- ATP + Glycerol => ADP + Glycerol 3-phosphate + H+ in the cytosol. Glycerol kinase (EC 2.7.1.30), encoded by WP_036575419.1.

Genes: WP_036576487.1, WP_036576065.1, WP_036577029.1, WP_036575271.1, WP_036575142.1, WP_036575636.1, WP_036573674.1, WP_036575168.1, WP_036577421.1, WP_081779336.1, WP_036574330.1, WP_036574233.1, WP_036575794.1, WP_036575067.1, WP_036572974.1, WP_036577128.1, WP_036572946.1, WP_036574709.1, WP_036577123.1, WP_036577215.1, WP_036578126.1, WP_051557764.1, WP_036574982.1, WP_036575541.1, WP_036577930.1, WP_036572507.1, WP_036573736.1, WP_036577064.1, WP_036575140.1, WP_036576056.1, WP_036578387.1, WP_036576045.1, WP_036573759.1, WP_036575419.1, WP_036575632.1, WP_036576136.1, WP_036577921.1, WP_036576151.1, WP_051557826.1, WP_036575164.1, WP_036577619.1, WP_036576166.1, WP_036575567.1, WP_036577372.1, WP_036577370.1, WP_036575291.1, WP_036574684.1, WP_036572129.1, WP_036575061.1, WP_036575796.1, WP_036576935.1, WP_036576839.1, WP_081779399.1, WP_036578578.1, WP_036572085.1, WP_036572730.1, WP_036573526.1, WP_036578546.1, WP_036575655.1, WP_036573963.1, WP_036575947.1, WP_036575976.1, WP_036577457.1, WP_036577591.1, WP_036578376.1